Biosynthesis of secondary metabolites - Chryseobacterium camelliae (part 1 of 2)
KEGG pathway ccab01110
Organism: Chryseobacterium camelliae (Prokaryotes > Bacteria > Bacteroidota > Chryseobacterium)
Genes are placed on KEGG's reference pathway by orthology. The organism may not use every step.
Class: Pathway map

Histidine biosynthesis, PRPP => histidine (module M00026, complete in this genome)
(1) 5-Phospho-alpha-D-ribose 1-diphosphate <=> 1-(5-Phospho-D-ribosyl)-ATP. 1-(5-Phospho-D-ribosyl)-ATP + Diphosphate <=> ATP + 5-Phospho-alpha-D-ribose 1-diphosphate (R01071, EC 2.4.2.17). Catalysed by ATP phosphoribosyltransferase: hisG (PFY12_01880).
(2) 1-(5-Phospho-D-ribosyl)-ATP <=> Phosphoribosyl-AMP. 1-(5-Phospho-D-ribosyl)-ATP + H2O <=> Phosphoribosyl-AMP + Diphosphate (R04035, EC 3.6.1.31). Catalysed by phosphoribosyl-AMP cyclohydrolase / phosphoribosyl-ATP pyrophosphohydrolase: hisIE (PFY12_01915).
(3) Phosphoribosyl-AMP <=> 5-(5-Phospho-D-ribosylaminoformimino)-1-(5-phosphoribosyl)-imidazole-4-carboxamide. Phosphoribosyl-AMP + H2O <=> 5-(5-Phospho-D-ribosylaminoformimino)-1-(5-phosphoribosyl)-imidazole-4-carboxamide (R04037, EC 3.5.4.19). Catalysed by phosphoribosyl-AMP cyclohydrolase / phosphoribosyl-ATP pyrophosphohydrolase: hisIE.
(4) 5-(5-Phospho-D-ribosylaminoformimino)-1-(5-phosphoribosyl)-imidazole-4-carboxamide <=> N-(5'-Phospho-D-1'-ribulosylformimino)-5-amino-1-(5''-phospho-D-ribosyl)-4-imidazolecarboxamide (R04640, EC 5.3.1.16). Catalysed by phosphoribosylformimino-5-aminoimidazole carboxamide ribotide isomerase: hisA (PFY12_01905).
(5) N-(5'-Phospho-D-1'-ribulosylformimino)-5-amino-1-(5''-phospho-D-ribosyl)-4-imidazolecarboxamide <=> D-erythro-1-(Imidazol-4-yl)glycerol 3-phosphate. N-(5'-Phospho-D-1'-ribulosylformimino)-5-amino-1-(5''-phospho-D-ribosyl)-4-imidazolecarboxamide + L-Glutamine <=> D-erythro-1-(Imidazol-4-yl)glycerol 3-phosphate + 1-(5'-Phosphoribosyl)-5-amino-4-imidazolecarboxamide + L-Glutamate (R04558, EC 4.3.2.10). Catalysed by imidazole glycerol-phosphate synthase subunit HisF: hisF (PFY12_01910), PFY12_05415; imidazole glycerol-phosphate synthase subunit HisH: hisH (PFY12_01900), hisH (PFY12_05420).
(6) D-erythro-1-(Imidazol-4-yl)glycerol 3-phosphate <=> 3-(Imidazol-4-yl)-2-oxopropyl phosphate. D-erythro-1-(Imidazol-4-yl)glycerol 3-phosphate <=> 3-(Imidazol-4-yl)-2-oxopropyl phosphate + H2O (R03457, EC 4.2.1.19). Catalysed by imidazoleglycerol-phosphate dehydratase / histidinol-phosphatase: hisB (PFY12_01895).
(7) 3-(Imidazol-4-yl)-2-oxopropyl phosphate <=> L-Histidinol phosphate. L-Histidinol phosphate + 2-Oxoglutarate <=> 3-(Imidazol-4-yl)-2-oxopropyl phosphate + L-Glutamate (R03243, EC 2.6.1.9). Catalysed by histidinol-phosphate aminotransferase: hisC (PFY12_01890).
(8) L-Histidinol phosphate <=> L-Histidinol. L-Histidinol phosphate + H2O <=> L-Histidinol + Orthophosphate (R03013, EC 3.1.3.15). Catalysed by imidazoleglycerol-phosphate dehydratase / histidinol-phosphatase: hisB.
(9) L-Histidinol <=> L-Histidinal. L-Histidinol + NAD+ <=> L-Histidinal + NADH + H+ (R03012, EC 1.1.1.23). Catalysed by histidinol dehydrogenase: hisD (PFY12_01885).
(10) L-Histidinal <=> L-Histidine. L-Histidinal + H2O + NAD+ <=> L-Histidine + NADH + H+ (R01163, EC 1.1.1.23). Catalysed by histidinol dehydrogenase: hisD.

Heme biosynthesis, plants and bacteria, glutamate => heme (module M00121, complete in this genome)
(1) L-Glutamate <=> L-Glutamyl-tRNA(Glu). tRNA(Glu) + L-Glutamate + ATP <=> L-Glutamyl-tRNA(Glu) + Diphosphate + AMP (R05578, EC 6.1.1.17, 6.1.1.24). Catalysed by glutamyl-tRNA synthetase: gltX (PFY12_07615).
(2) L-Glutamyl-tRNA(Glu) <=> (S)-4-Amino-5-oxopentanoate. L-Glutamyl-tRNA(Glu) + NADPH + H+ <=> (S)-4-Amino-5-oxopentanoate + tRNA(Glu) + NADP+ (R04109, EC 1.2.1.70). Catalysed by glutamyl-tRNA reductase: hemA (PFY12_10230).
(3) (S)-4-Amino-5-oxopentanoate <=> 5-Aminolevulinate. 5-Aminolevulinate <=> (S)-4-Amino-5-oxopentanoate (R02272, EC 5.4.3.8). Catalysed by glutamate-1-semialdehyde 2,1-aminomutase: hemL (PFY12_04780).
(4) 5-Aminolevulinate <=> Porphobilinogen. 2 5-Aminolevulinate <=> Porphobilinogen + 2 H2O (R00036, EC 4.2.1.24). Catalysed by porphobilinogen synthase: hemB (PFY12_05145).
(5) Porphobilinogen <=> Hydroxymethylbilane. 4 Porphobilinogen + H2O <=> Hydroxymethylbilane + 4 Ammonia (R00084, EC 2.5.1.61). Catalysed by hydroxymethylbilane synthase: hemC (PFY12_10225).
(6) Hydroxymethylbilane <=> Uroporphyrinogen III. Hydroxymethylbilane <=> Uroporphyrinogen III + H2O (R03165, EC 4.2.1.75). Catalysed by uroporphyrinogen-III synthase: PFY12_10210, PFY12_10545.
(7) Uroporphyrinogen III <=> Coproporphyrinogen III. Uroporphyrinogen III <=> Coproporphyrinogen III + 4 CO2 (R03197, EC 4.1.1.37). Catalysed by uroporphyrinogen decarboxylase: hemE (PFY12_10205).
(8) Coproporphyrinogen III <=> Protoporphyrinogen IX. Coproporphyrinogen III + 2 S-Adenosyl-L-methionine <=> Protoporphyrinogen IX + 2 CO2 + 2 L-Methionine + 2 5'-Deoxyadenosine (R06895, EC 1.3.98.3). Catalysed by oxygen-independent coproporphyrinogen III oxidase: hemN (PFY12_00310).
(9) Protoporphyrinogen IX => Protoporphyrin. Protoporphyrinogen IX + 3 Acceptor <=> Protoporphyrin + 3 Reduced acceptor (R12605, EC 1.3.99.-). Catalysed by protoporphyrinogen IX oxidase: PFY12_15545.
(10) Protoporphyrin <=> Heme. Protoporphyrin + Fe2+ <=> Heme + 2 H+ (R00310, EC 4.98.1.1). Catalysed by protoporphyrin/coproporphyrin ferrochelatase: hemH (PFY12_06235).

Tryptophan biosynthesis, chorismate => tryptophan (module M00023, complete in this genome)
(1) Chorismate <=> Anthranilate. Chorismate + Ammonia <=> Anthranilate + Pyruvate + H2O (R00985, EC 4.1.3.27). Catalysed by anthranilate synthase component I: PFY12_15720; anthranilate synthase component II: PFY12_15715. Alternatively: Chorismate + L-Glutamine <=> Anthranilate + Pyruvate + L-Glutamate (R00986, EC 4.1.3.27). Catalysed by anthranilate synthase component I: PFY12_15720; anthranilate synthase component II: PFY12_15715.
(2) Anthranilate <=> N-(5-Phospho-D-ribosyl)anthranilate. N-(5-Phospho-D-ribosyl)anthranilate + Diphosphate <=> Anthranilate + 5-Phospho-alpha-D-ribose 1-diphosphate (R01073, EC 2.4.2.18). Catalysed by anthranilate phosphoribosyltransferase: trpD (PFY12_15710).
(3) N-(5-Phospho-D-ribosyl)anthranilate <=> 1-(2-Carboxyphenylamino)-1-deoxy-D-ribulose 5-phosphate (R03509, EC 5.3.1.24). Catalysed by phosphoribosylanthranilate isomerase: PFY12_15700.
(4) 1-(2-Carboxyphenylamino)-1-deoxy-D-ribulose 5-phosphate <=> Indoleglycerol phosphate. 1-(2-Carboxyphenylamino)-1-deoxy-D-ribulose 5-phosphate <=> Indoleglycerol phosphate + CO2 + H2O (R03508, EC 4.1.1.48). Catalysed by indole-3-glycerol phosphate synthase: trpC (PFY12_15705).
(5) Indoleglycerol phosphate <=> L-Tryptophan. L-Serine + Indoleglycerol phosphate <=> L-Tryptophan + D-Glyceraldehyde 3-phosphate + H2O (R02722, EC 4.2.1.20). Catalysed by tryptophan synthase alpha chain: trpA (PFY12_15690); tryptophan synthase beta chain: trpB (PFY12_15695).

Glyoxylate cycle (module M00012, complete in this genome)
(1) Acetyl-CoA + Oxaloacetate <=> Citrate. Citrate + CoA <=> Acetyl-CoA + H2O + Oxaloacetate (R00351, EC 2.3.3.1). Catalysed by citrate synthase: PFY12_11395.
(2) Citrate <=> cis-Aconitate. Citrate <=> cis-Aconitate + H2O (R01325, EC 4.2.1.3). Catalysed by aconitate hydratase: PFY12_08315; aconitate hydratase 2 / 2-methylisocitrate dehydratase: PFY12_08310.
(3) cis-Aconitate <=> Isocitrate. Isocitrate <=> cis-Aconitate + H2O (R01900, EC 4.2.1.3). Catalysed by aconitate hydratase: PFY12_08315; aconitate hydratase 2 / 2-methylisocitrate dehydratase: PFY12_08310.
(4) Isocitrate <=> Glyoxylate. Isocitrate <=> Succinate + Glyoxylate (R00479, EC 4.1.3.1). Catalysed by isocitrate/methylisocitrate lyase: aceA (PFY12_05955).
(5) Acetyl-CoA + Glyoxylate <=> (S)-Malate. (S)-Malate + CoA <=> Acetyl-CoA + H2O + Glyoxylate (R00472, EC 2.3.3.9). Catalysed by malate synthase: aceB (PFY12_05960).
(6) (S)-Malate <=> Oxaloacetate. (S)-Malate + NAD+ <=> Oxaloacetate + NADH + H+ (R00342, EC 1.1.1.37). Catalysed by malate dehydrogenase: PFY12_04970.

dTDP-L-Rha biosynthesis, Glc-1P => dTDP-L-Rha (module M00793, complete in this genome)
(1) D-Glucose 1-phosphate <=> dTDP-glucose. dTTP + D-Glucose 1-phosphate <=> Diphosphate + dTDP-glucose (R02328, EC 2.7.7.24). Catalysed by glucose-1-phosphate thymidylyltransferase: rfbA (PFY12_10965), PFY12_11685.
(2) dTDP-glucose <=> dTDP-4-oxo-6-deoxy-D-glucose. dTDP-glucose <=> dTDP-4-oxo-6-deoxy-D-glucose + H2O (R06513, EC 4.2.1.46). Catalysed by dTDP-glucose 4,6-dehydratase: rfbB (PFY12_10970).
(3) dTDP-4-oxo-6-deoxy-D-glucose <=> dTDP-4-dehydro-beta-L-rhamnose (R06514, EC 5.1.3.13). Catalysed by dTDP-4-dehydrorhamnose 3,5-epimerase: rfbC (PFY12_05250).
(4) dTDP-4-dehydro-beta-L-rhamnose <=> dTDP-L-rhamnose. dTDP-L-rhamnose + NADP+ <=> dTDP-4-dehydro-beta-L-rhamnose + NADPH + H+ (R02777, EC 1.1.1.133). Catalysed by dTDP-4-dehydrorhamnose reductase: rfbD (PFY12_07935).

C10-C20 isoprenoid biosynthesis, bacteria (module M00364, complete in this genome)
(1) Dimethylallyl diphosphate + Isopentenyl diphosphate <=> Geranyl diphosphate. Dimethylallyl diphosphate + Isopentenyl diphosphate <=> Diphosphate + Geranyl diphosphate (R01658, EC 2.5.1.1). Catalysed by geranylgeranyl diphosphate synthase, type II: PFY12_14000.
(2) Geranyl diphosphate + Isopentenyl diphosphate <=> trans,trans-Farnesyl diphosphate. Geranyl diphosphate + Isopentenyl diphosphate <=> Diphosphate + trans,trans-Farnesyl diphosphate (R02003, EC 2.5.1.10). Catalysed by geranylgeranyl diphosphate synthase, type II: PFY12_14000.
(3) trans,trans-Farnesyl diphosphate + Isopentenyl diphosphate <=> Geranylgeranyl diphosphate. trans,trans-Farnesyl diphosphate + Isopentenyl diphosphate <=> Diphosphate + Geranylgeranyl diphosphate (R02061, EC 2.5.1.29). Catalysed by geranylgeranyl diphosphate synthase, type II: PFY12_14000.

Riboflavin biosynthesis, plants and bacteria, GTP => riboflavin/FMN/FAD (module M00125, partly present)
(1) GTP <=> 2,5-Diamino-6-(5-phospho-D-ribosylamino)pyrimidin-4(3H)-one. GTP + 4 H2O <=> Formate + 2,5-Diamino-6-(5-phospho-D-ribosylamino)pyrimidin-4(3H)-one + 2 Orthophosphate (R00425, EC 3.5.4.25). Catalysed by GTP cyclohydrolase II: ribA (PFY12_11655); 3,4-dihydroxy 2-butanone 4-phosphate synthase / GTP cyclohydrolase II: ribB (PFY12_06200).
(2) 2,5-Diamino-6-(5-phospho-D-ribosylamino)pyrimidin-4(3H)-one <=> 5-Amino-6-(5'-phosphoribosylamino)uracil. 2,5-Diamino-6-(5-phospho-D-ribosylamino)pyrimidin-4(3H)-one + H2O <=> 5-Amino-6-(5'-phosphoribosylamino)uracil + Ammonia (R03459, EC 3.5.4.26). Catalysed by diaminohydroxyphosphoribosylaminopyrimidine deaminase / 5-amino-6-(5-phosphoribosylamino)uracil reductase: ribD (PFY12_12565).
(3) 5-Amino-6-(5'-phosphoribosylamino)uracil <=> 5-Amino-6-(5'-phospho-D-ribitylamino)uracil. 5-Amino-6-(5'-phospho-D-ribitylamino)uracil + NADP+ <=> 5-Amino-6-(5'-phosphoribosylamino)uracil + NADPH + H+ (R03458, EC 1.1.1.193). Catalysed by diaminohydroxyphosphoribosylaminopyrimidine deaminase / 5-amino-6-(5-phosphoribosylamino)uracil reductase: ribD.
(4) 5-Amino-6-(5'-phospho-D-ribitylamino)uracil <=> 5-Amino-6-(1-D-ribitylamino)uracil. Reaction R07280. No gene is listed for this step.
(5) New starting compound: D-Ribulose 5-phosphate <=> L-3,4-Dihydroxybutan-2-one 4-phosphate. D-Ribulose 5-phosphate <=> L-3,4-Dihydroxybutan-2-one 4-phosphate + Formate (R07281, EC 4.1.99.12). Catalysed by 3,4-dihydroxy 2-butanone 4-phosphate synthase: ribB (PFY12_06800); 3,4-dihydroxy 2-butanone 4-phosphate synthase / GTP cyclohydrolase II: ribB.
(6) 5-Amino-6-(1-D-ribitylamino)uracil + L-3,4-Dihydroxybutan-2-one 4-phosphate <=> 6,7-Dimethyl-8-(D-ribityl)lumazine. 5-Amino-6-(1-D-ribitylamino)uracil + L-3,4-Dihydroxybutan-2-one 4-phosphate <=> 6,7-Dimethyl-8-(D-ribityl)lumazine + 2 H2O + Orthophosphate (R04457, EC 2.5.1.78). Catalysed by 6,7-dimethyl-8-ribityllumazine synthase: ribH (PFY12_10150).
(7) 6,7-Dimethyl-8-(D-ribityl)lumazine <=> Riboflavin. 2 6,7-Dimethyl-8-(D-ribityl)lumazine <=> Riboflavin + 5-Amino-6-(1-D-ribitylamino)uracil (R00066, EC 2.5.1.9). Catalysed by riboflavin synthase: PFY12_07515.
(8) Riboflavin <=> FMN. ATP + Riboflavin <=> ADP + FMN (R00549, EC 2.7.1.26). Catalysed by riboflavin kinase / FMN adenylyltransferase: PFY12_02415.
(9) FMN <=> FAD. ATP + FMN <=> Diphosphate + FAD (R00161, EC 2.7.7.2). Catalysed by riboflavin kinase / FMN adenylyltransferase: PFY12_02415.

Lysine biosynthesis, DAP aminotransferase pathway, aspartate => lysine (module M00527, partly present)
(1) L-Aspartate <=> 4-Phospho-L-aspartate. ATP + L-Aspartate <=> ADP + 4-Phospho-L-aspartate (R00480, EC 2.7.2.4). Catalysed by aspartate kinase: PFY12_00710, PFY12_04640; bifunctional aspartokinase / homoserine dehydrogenase 1: PFY12_11530.
(2) 4-Phospho-L-aspartate <=> L-Aspartate 4-semialdehyde. L-Aspartate 4-semialdehyde + Orthophosphate + NADP+ <=> 4-Phospho-L-aspartate + NADPH + H+ (R02291, EC 1.2.1.11). Catalysed by aspartate-semialdehyde dehydrogenase: PFY12_10725.
(3) L-Aspartate 4-semialdehyde <=> (2S,4S)-4-Hydroxy-2,3,4,5-tetrahydrodipicolinate. L-Aspartate 4-semialdehyde + Pyruvate <=> (2S,4S)-4-Hydroxy-2,3,4,5-tetrahydrodipicolinate + H2O (R10147, EC 4.3.3.7). Catalysed by 4-hydroxy-tetrahydrodipicolinate synthase: dapA (PFY12_12960).
(4) (2S,4S)-4-Hydroxy-2,3,4,5-tetrahydrodipicolinate <=> 2,3,4,5-Tetrahydrodipicolinate. 2,3,4,5-Tetrahydrodipicolinate + NAD+ + H2O <=> (2S,4S)-4-Hydroxy-2,3,4,5-tetrahydrodipicolinate + NADH + H+ (R04198, EC 1.17.1.8). Catalysed by 4-hydroxy-tetrahydrodipicolinate reductase: dapB (PFY12_14095). Alternatively: 2,3,4,5-Tetrahydrodipicolinate + NADP+ + H2O <=> (2S,4S)-4-Hydroxy-2,3,4,5-tetrahydrodipicolinate + NADPH + H+ (R04199, EC 1.17.1.8). Catalysed by 4-hydroxy-tetrahydrodipicolinate reductase: dapB.
(5) 2,3,4,5-Tetrahydrodipicolinate <=> LL-2,6-Diaminoheptanedioate. Reaction R07613. No gene is listed for this step.
(6) LL-2,6-Diaminoheptanedioate <=> meso-2,6-Diaminoheptanedioate (R02735, EC 5.1.1.7). Catalysed by diaminopimelate epimerase: dapF (PFY12_00285).
(7) meso-2,6-Diaminoheptanedioate <=> L-Lysine. meso-2,6-Diaminoheptanedioate <=> L-Lysine + CO2 (R00451, EC 4.1.1.20). Catalysed by diaminopimelate decarboxylase: lysA (PFY12_08775).

Menaquinone biosynthesis, chorismate (+ polyprenyl-PP) => menaquinol (module M00116, partly present)
(1) Chorismate <=> Isochorismate (R01717, EC 5.4.4.2). Catalysed by isochorismate synthase: PFY12_04505.
(2) Isochorismate <=> 2-Succinyl-5-enolpyruvyl-6-hydroxy-3-cyclohexene-1-carboxylate. Reaction R08165. No gene is listed for this step.
(3) 2-Succinyl-5-enolpyruvyl-6-hydroxy-3-cyclohexene-1-carboxylate <=> (1R,6R)-6-Hydroxy-2-succinylcyclohexa-2,4-diene-1-carboxylate. Reaction R08166. No gene is listed for this step.
(4) (1R,6R)-6-Hydroxy-2-succinylcyclohexa-2,4-diene-1-carboxylate <=> 2-Succinylbenzoate. Reaction R04031. No gene is listed for this step.
(5) 2-Succinylbenzoate <=> 2-Succinylbenzoyl-CoA. ATP + 2-Succinylbenzoate + CoA <=> AMP + Diphosphate + 2-Succinylbenzoyl-CoA (R04030, EC 6.2.1.26). Catalysed by o-succinylbenzoate---CoA ligase: PFY12_06570.
(6) 2-Succinylbenzoyl-CoA <=> 1,4-Dihydroxy-2-naphthoyl-CoA. 2-Succinylbenzoyl-CoA <=> 1,4-Dihydroxy-2-naphthoyl-CoA + H2O (R07263, EC 4.1.3.36). Catalysed by naphthoate synthase: PFY12_02545.
(7) 1,4-Dihydroxy-2-naphthoyl-CoA <=> 1,4-Dihydroxy-2-naphthoate. 1,4-Dihydroxy-2-naphthoyl-CoA + H2O <=> 1,4-Dihydroxy-2-naphthoate + CoA (R07262, EC 3.1.2.28). Catalysed by 1,4-dihydroxy-2-naphthoyl-CoA hydrolase: PFY12_04480.
(8) 1,4-Dihydroxy-2-naphthoate + all-trans-Polyprenyl diphosphate <=> Demethylmenaquinol. all-trans-Polyprenyl diphosphate + 1,4-Dihydroxy-2-naphthoate <=> Demethylmenaquinol + Diphosphate + CO2 (R10757, EC 2.5.1.74). Catalysed by 1,4-dihydroxy-2-naphthoate polyprenyltransferase: menA (PFY12_02540).
(9) Demethylmenaquinol <=> Menaquinol. Demethylmenaquinol + S-Adenosyl-L-methionine <=> Menaquinol + S-Adenosyl-L-homocysteine (R09736, EC 2.1.1.163). Catalysed by demethylmenaquinone methyltransferase / 2-methoxy-6-polyprenyl-1,4-benzoquinol methylase: ubiE (PFY12_15845).

Shikimate pathway, phosphoenolpyruvate + erythrose-4P => chorismate (module M00022, partly present)
(1) Phosphoenolpyruvate + D-Erythrose 4-phosphate <=> 2-Dehydro-3-deoxy-D-arabino-heptonate 7-phosphate. Reaction R01826. No gene is listed for this step.
(2) 2-Dehydro-3-deoxy-D-arabino-heptonate 7-phosphate <=> 3-Dehydroquinate. 2-Dehydro-3-deoxy-D-arabino-heptonate 7-phosphate <=> 3-Dehydroquinate + Orthophosphate (R03083, EC 4.2.3.4). Catalysed by 3-dehydroquinate synthase: aroB (PFY12_02065).
(3) 3-Dehydroquinate <=> 3-Dehydroshikimate. 3-Dehydroquinate <=> 3-Dehydroshikimate + H2O (R03084, EC 4.2.1.10). Catalysed by 3-dehydroquinate dehydratase II: PFY12_11050.
(4) 3-Dehydroshikimate <=> Shikimate. Reaction R02413. No gene is listed for this step.
(5) Shikimate <=> Shikimate 3-phosphate. ATP + Shikimate <=> ADP + Shikimate 3-phosphate (R02412, EC 2.7.1.71). Catalysed by shikimate kinase: PFY12_13075.
(6) Shikimate 3-phosphate <=> 5-O-(1-Carboxyvinyl)-3-phosphoshikimate. Phosphoenolpyruvate + Shikimate 3-phosphate <=> Orthophosphate + 5-O-(1-Carboxyvinyl)-3-phosphoshikimate (R03460, EC 2.5.1.19). Catalysed by 3-phosphoshikimate 1-carboxyvinyltransferase: PFY12_07820.
(7) 5-O-(1-Carboxyvinyl)-3-phosphoshikimate <=> Chorismate. 5-O-(1-Carboxyvinyl)-3-phosphoshikimate <=> Chorismate + Orthophosphate (R01714, EC 4.2.3.5). Catalysed by chorismate synthase: aroC (PFY12_06325).

C5 isoprenoid biosynthesis, mevalonate pathway (module M00095, partly present)
(1) Acetyl-CoA <=> Acetoacetyl-CoA. 2 Acetyl-CoA <=> CoA + Acetoacetyl-CoA (R00238, EC 2.3.1.16, 2.3.1.9). Catalysed by acetyl-CoA C-acetyltransferase: PFY12_02650, PFY12_10480; acetyl-CoA acyltransferase: PFY12_01665.
(2) Acetoacetyl-CoA + Acetyl-CoA <=> (S)-3-Hydroxy-3-methylglutaryl-CoA. (S)-3-Hydroxy-3-methylglutaryl-CoA + CoA <=> Acetyl-CoA + H2O + Acetoacetyl-CoA (R01978, EC 2.3.3.10). Catalysed by hydroxymethylglutaryl-CoA synthase: PFY12_04710.
(3) (S)-3-Hydroxy-3-methylglutaryl-CoA <=> (R)-Mevalonate. Reaction R02082. No gene is listed for this step.
(4) (R)-Mevalonate <=> (R)-5-Phosphomevalonate. ATP + (R)-Mevalonate <=> ADP + (R)-5-Phosphomevalonate (R02245, EC 2.7.1.36). Catalysed by mevalonate kinase: PFY12_02640.
(5) (R)-5-Phosphomevalonate <=> (R)-5-Diphosphomevalonate. Reaction R03245. No gene is listed for this step.
(6) (R)-5-Diphosphomevalonate <=> Isopentenyl diphosphate. ATP + (R)-5-Diphosphomevalonate <=> ADP + Orthophosphate + Isopentenyl diphosphate + CO2 (R01121, EC 4.1.1.33). Catalysed by diphosphomevalonate decarboxylase: PFY12_04375.
(7) Isopentenyl diphosphate <=> Dimethylallyl diphosphate (R01123, EC 5.3.3.2). Catalysed by isopentenyl-diphosphate Delta-isomerase: idi (PFY12_15925).

Pantothenate biosynthesis, valine/L-aspartate => pantothenate (module M00119, partly present)
(1) L-Valine <=> 3-Methyl-2-oxobutanoic acid. L-Valine + 2-Oxoglutarate <=> 3-Methyl-2-oxobutanoic acid + L-Glutamate (R01214, EC 2.6.1.42). Catalysed by branched-chain amino acid aminotransferase: PFY12_00910.
(2) 3-Methyl-2-oxobutanoic acid <=> 2-Dehydropantoate. 5,10-Methylenetetrahydrofolate + 3-Methyl-2-oxobutanoic acid + H2O <=> Tetrahydrofolate + 2-Dehydropantoate (R01226, EC 2.1.2.11). Catalysed by 3-methyl-2-oxobutanoate hydroxymethyltransferase: panB (PFY12_08375).
(3) 2-Dehydropantoate <=> (R)-Pantoate. Reaction R02472. No gene is listed for this step.
(4) New starting compound: L-Aspartate <=> beta-Alanine. L-Aspartate <=> beta-Alanine + CO2 (R00489, EC 4.1.1.11). Catalysed by aspartate 1-decarboxylase: PFY12_05760.
(5) (R)-Pantoate + beta-Alanine <=> Pantothenate. ATP + (R)-Pantoate + beta-Alanine <=> AMP + Diphosphate + Pantothenate (R02473, EC 6.3.2.1). Catalysed by pantoate--beta-alanine ligase: panC (PFY12_13100).

Threonine biosynthesis, aspartate => homoserine => threonine (module M00018, partly present)
(1) L-Aspartate <=> 4-Phospho-L-aspartate. Reaction R00480 (PFY12_00710, PFY12_04640, PFY12_11530), as in step 1 of module M00527.
(2) 4-Phospho-L-aspartate <=> L-Aspartate 4-semialdehyde. Reaction R02291 (PFY12_10725), as in step 2 of module M00527.
(3) L-Aspartate 4-semialdehyde <=> L-Homoserine. L-Homoserine + NAD+ <=> L-Aspartate 4-semialdehyde + NADH + H+ (R01773, EC 1.1.1.3). Catalysed by bifunctional aspartokinase / homoserine dehydrogenase 1: PFY12_11530. Alternatively: L-Homoserine + NADP+ <=> L-Aspartate 4-semialdehyde + NADPH + H+ (R01775, EC 1.1.1.3). Catalysed by bifunctional aspartokinase / homoserine dehydrogenase 1: PFY12_11530.
(4) L-Homoserine <=> O-Phospho-L-homoserine. Reaction R01771. No gene is listed for this step.
(5) O-Phospho-L-homoserine <=> L-Threonine. Reaction R01466. No gene is listed for this step.

Ornithine-ammonia cycle (module M00978, partly present)
(1) Ammonia <=> L-Glutamine. ATP + L-Glutamate + Ammonia <=> ADP + Orthophosphate + L-Glutamine (R00253, EC 6.3.1.2). Catalysed by glutamine synthetase: PFY12_10270.
(2) L-Glutamine <=> Carbamoyl phosphate. 2 ATP + L-Glutamine + HCO3- + H2O <=> 2 ADP + Orthophosphate + L-Glutamate + Carbamoyl phosphate (R00575, EC 6.3.5.5). Catalysed by carbamoyl-phosphate synthase large subunit: carB (PFY12_00485); carbamoyl-phosphate synthase small subunit: PFY12_00480.
(3) Carbamoyl phosphate <=> L-Citrulline. Reaction R01398. No gene is listed for this step.
(4) L-Citrulline <=> N-(L-Arginino)succinate. ATP + L-Citrulline + L-Aspartate <=> AMP + Diphosphate + N-(L-Arginino)succinate (R01954, EC 6.3.4.5). Catalysed by argininosuccinate synthase: PFY12_00435.
(5) N-(L-Arginino)succinate <=> L-Arginine. N-(L-Arginino)succinate <=> Fumarate + L-Arginine (R01086, EC 4.3.2.1). Catalysed by argininosuccinate lyase: argH (PFY12_00465).
(6) L-Arginine <=> CO2 + Ammonia. Reaction R13308. No gene is listed for this step.

Phenylalanine biosynthesis, chorismate => phenylpyruvate => phenylalanine (module M00024, partly present)
(1) Chorismate <=> Prephenate (R01715, EC 5.4.99.5). Catalysed by chorismate mutase: PFY12_00865.
(2) Prephenate <=> Phenylpyruvate. Prephenate <=> Phenylpyruvate + H2O + CO2 (R01373, EC 4.2.1.51). Catalysed by prephenate dehydratase: pheA (PFY12_00115).
(3) Phenylpyruvate <=> L-Phenylalanine. L-Phenylalanine + 2-Oxoglutarate <=> Phenylpyruvate + L-Glutamate (R00694, EC 2.6.1.1, 2.6.1.9). Catalysed by aspartate aminotransferase: PFY12_01235, PFY12_02460, PFY12_06120; histidinol-phosphate aminotransferase: hisC.

Trehalose biosynthesis, D-glucose-1P => trehalose (module M00565, partly present)
(1) D-Glucose 1-phosphate <=> ADP-glucose. ATP + D-Glucose 1-phosphate <=> Diphosphate + ADP-glucose (R00948, EC 2.7.7.27). Catalysed by glucose-1-phosphate adenylyltransferase: PFY12_00995.
(2) ADP-glucose <=> Amylose. ADP-glucose + Amylose <=> ADP + Amylose (R02421, EC 2.4.1.21). Catalysed by starch synthase: PFY12_00990, PFY12_13105.
(3) Amylose <=> Starch (R02110, EC 2.4.1.18). Catalysed by 1,4-alpha-glucan branching enzyme: glgB (PFY12_00985).
(4) Starch <=> Maltodextrin. Reaction R11261. No gene is listed for this step.
(5) Maltodextrin <=> 1-alpha-D-[(1->4)-alpha-D-Glucosyl](n-1)-alpha-D-glucopyranoside. Reaction R01824. No gene is listed for this step.
(6) 1-alpha-D-[(1->4)-alpha-D-Glucosyl](n-1)-alpha-D-glucopyranoside <=> alpha,alpha-Trehalose. Reaction R11256. No gene is listed for this step.

Further reactions
* 3-Oxo-OPC8-CoA <=> OPC6-CoA. OPC6-CoA + Acetyl-CoA <=> CoA + 3-Oxo-OPC8-CoA (R07891, EC 2.3.1.16). Catalysed by acetyl-CoA acyltransferase: PFY12_01665.
* 3-Oxo-OPC6-CoA <=> OPC4-CoA. OPC4-CoA + Acetyl-CoA <=> CoA + 3-Oxo-OPC6-CoA (R07895, EC 2.3.1.16). Catalysed by acetyl-CoA acyltransferase: PFY12_01665.
* 3-Oxo-OPC4-CoA <=> (+)-7-Isojasmonic acid CoA. (+)-7-Isojasmonic acid CoA + Acetyl-CoA <=> CoA + 3-Oxo-OPC4-CoA (R07899, EC 2.3.1.16). Catalysed by acetyl-CoA acyltransferase: PFY12_01665.
* (S)-3-Hydroxy-3-methylglutaryl-CoA <=> (R)-Mevalonate. (R)-Mevalonate + CoA + 2 NAD+ <=> (S)-3-Hydroxy-3-methylglutaryl-CoA + 2 NADH + 2 H+ (R02081, EC 1.1.1.88). Catalysed by hydroxymethylglutaryl-CoA reductase: PFY12_06485.
* (S)-3-Methyl-2-oxopentanoic acid <=> L-Isoleucine. L-Isoleucine + 2-Oxoglutarate <=> (S)-3-Methyl-2-oxopentanoic acid + L-Glutamate (R02199, EC 2.6.1.42). Catalysed by branched-chain amino acid aminotransferase: PFY12_00910.
* Hydrogen peroxide <=> Oxygen. 2 Hydrogen peroxide <=> Oxygen + 2 H2O (R00009, EC 1.11.1.6). Catalysed by catalase: PFY12_08240.
* Glycine <=> L-Serine. 5,10-Methylenetetrahydrofolate + Glycine + H2O <=> Tetrahydrofolate + L-Serine (R00945, EC 2.1.2.1). Catalysed by glycine hydroxymethyltransferase: PFY12_05525.
* Glycine <=> Ammonia. Glycine + Tetrahydrofolate + NAD+ <=> 5,10-Methylenetetrahydrofolate + Ammonia + CO2 + NADH + H+ (R01221, EC 1.4.1.27). Catalysed by glycine cleavage system P protein (glycine dehydrogenase): gcvP (PFY12_03240); dihydrolipoyl dehydrogenase: lpdA (PFY12_02825), lpdA (PFY12_03855); glycine cleavage system T protein (aminomethyltransferase): gcvT (PFY12_15915); glycine cleavage system H protein: gcvH (PFY12_12045).
* 2-Methoxy-6-all-trans-polyprenyl-1,4-benzoquinol <=> 5-Methoxy-2-methyl-3-(all-trans-polyprenyl)benzene-1,4-diol. S-Adenosyl-L-methionine + 2-Methoxy-6-all-trans-polyprenyl-1,4-benzoquinol <=> S-Adenosyl-L-homocysteine + 5-Methoxy-2-methyl-3-(all-trans-polyprenyl)benzene-1,4-diol (R09737, EC 2.1.1.201). Catalysed by demethylmenaquinone methyltransferase / 2-methoxy-6-polyprenyl-1,4-benzoquinol methylase: ubiE.
* 3,4-Dihydroxy-L-phenylalanine <=> 4,5-seco-Dopa. 3,4-Dihydroxy-L-phenylalanine + Oxygen <=> 4,5-seco-Dopa (R08836, EC 1.13.11.-). Catalysed by 4,5-DOPA dioxygenase extradiol: ygiD (PFY12_12190).
* D-Fructose 6-phosphate <=> D-Mannose 6-phosphate. D-Mannose 6-phosphate <=> D-Fructose 6-phosphate (R00772, EC 5.3.1.8). Catalysed by mannose-6-phosphate isomerase: PFY12_07610.
* D-Mannose 6-phosphate <=> D-Mannose 1-phosphate (R01818, EC 5.4.2.8). Catalysed by phosphomannomutase: glmM (PFY12_09270).
* D-Mannose 1-phosphate <=> GDP-mannose. GTP + D-Mannose 1-phosphate <=> Diphosphate + GDP-mannose (R00885, EC 2.7.7.13). Catalysed by mannose-1-phosphate guanylyltransferase: PFY12_05510, PFY12_09665.
* GDP-mannose <=> GDP-L-galactose (R00889, EC 5.1.3.18). Catalysed by GDP-D-mannose 3', 5'-epimerase: PFY12_05265.
* Anthraniloyl-CoA <=> 2-Methylquinolin-4-ol. Anthraniloyl-CoA + 2 Malonyl-CoA <=> 2-Methylquinolin-4-ol + 3 CO2 + 3 CoA (R12049, EC 2.3.1.-). Catalysed by acyl carrier protein: PFY12_07090, PFY12_08080, PFY12_08145.
* Indoleglycerol phosphate <=> Indole. Indoleglycerol phosphate <=> Indole + D-Glyceraldehyde 3-phosphate (R02340, EC 4.2.1.20). Catalysed by tryptophan synthase alpha chain: trpA; tryptophan synthase beta chain: trpB.
* L-Methionine <=> S-Adenosyl-L-methionine. Orthophosphate + Diphosphate + S-Adenosyl-L-methionine <=> ATP + L-Methionine + H2O (R00177, EC 2.5.1.6). Catalysed by S-adenosylmethionine synthetase: metK (PFY12_08230).
* L-Serine <=> O-Acetyl-L-serine. L-Serine + Acetyl-CoA <=> O-Acetyl-L-serine + CoA (R00586, EC 2.3.1.30). Catalysed by serine O-acetyltransferase: PFY12_10850.
* L-Arogenate <=> L-Phenylalanine. L-Arogenate <=> L-Phenylalanine + H2O + CO2 (R00691, EC 4.2.1.51). Catalysed by prephenate dehydratase: pheA.
